Pyruvate metabolism in Escherichia coli O157 H7 str 1044
Subsystem of AGORA2 Escherichia coli O157 H7 str 1044, a genome-scale metabolic model of Escherichia coli O157 H7 str 1044, version 2.01. It holds 35 reactions and 69 genes.

1. S-(2-Hydroxyacyl)glutathione hydrolase
   H2O + S-(2-Hydroxyacyl)glutathione ⇌ 2-Hydroxy carboxylate + Reduced glutathione  (cytosol)
   Genes: WP_000286494.1

2. Lactoylglutathione Lyase, EC 4.4.1.5
   Reduced glutathione + methylglyoxal → (R)-S-lactoylglutathionate(1-)  (cytosol)
   Genes: ECOA_RS11335 or WP_001237796.1
   Rhea 19072; KEGG R02530; MetaNetX MNXR100355

3. Hydroxyacylglutathione Hydrolase, EC 3.1.2.6
   H2O + (R)-S-lactoylglutathionate(1-) → Reduced glutathione + H+ + D-lactate  (cytosol)
   Genes: (WP_001052715.1 or ECOA_RS03820) or WP_000286494.1
   Rhea 25248; KEGG R01736; MetaNetX MNXR100353

4. D-Lactate dehydrogenase irreversible, EC 1.1.2.4, 1.1.2.5
   2 Ferricytochrome c + D-lactate → 2 Ferrocytochrome C + 2 H+ + Pyruvate  (cytosol)
   Genes: ECOA_RS06915 or ECOA_RS15090 or WP_000097342.1
   MetaNetX MNXR68632

5. 2-aceto-2-hydroxybutanoate synthase, EC 2.2.1.6
   2-Oxobutanoate + H+ + Pyruvate → (S)-2-Aceto-2-hydroxybutanoate + CO2  (cytosol)
   Genes: WP_000168421.1 or WP_000751612.1
   MetaNetX MNXR76182

6. 4-hydroxy-2-oxohexanoate pyruvate-lyase (propanal-forming)
   Propanal + Pyruvate ⇌ 4-Hydroxy-2-oxohexanoate  (cytosol)
   Genes: ECOA_RS09110 or WP_001013510.1

7. D-Lactate Dehydrogenase, EC 1.1.1.28
   D-lactate + NAD+ ⇌ H+ + NADH + Pyruvate  (cytosol)
   Genes: (ECOA_RS06915 or ECOA_RS15090 or WP_000097342.1) or (ECOA_RS15090 or ECOA_RS06915 or WP_000097342.1)
   Rhea 16372; KEGG R00704; MetaNetX MNXR101037

8. pyruvate formate lyase, EC 2.3.1.54
   CoA + Pyruvate → Acetyl-CoA + Formate  (cytosol)
   Genes: (ECOA_RS21645 or ECOA_RS02760 or ECOA_RS18315) or (ECOA_RS02765 or ECOA_RS18310 or ECOA_RS17905)
   MetaNetX MNXR4175

9. acetaldehyde dehydrogenase (acetylating), EC 1.2.1.10
   Acetaldehyde + CoA + NAD+ ⇌ Acetyl-CoA + H+ + NADH  (cytosol)
   Genes: WP_000044300.1 or ECOA_RS12160 or ECOA_RS16860
   MetaNetX MNXR353

10. Acetyl-CoA:carbon-dioxide ligase (ADP-forming), EC 6.4.1.2
   Acetyl-CoA + Carboxybiotin-carboxyl-carrier protein → Holocarboxylase (biotin covalent bound to Lys residue of apoC) + Malonyl-CoA  (cytosol)
   Genes: ECOA_RS0126155 and ECOA_RS06130
   MetaNetX MNXR48676

11. Pyruvate-flavodoxin oxidoreductase (EC 1.2.7.-), EC 1.2.7.1
   Acetyl-CoA + CO2 + Reduced ferredoxin ⇌ CoA + Oxidized ferredoxin + H+ + Pyruvate  (cytosol)
   Genes: ECOA_RS06905
   MetaNetX MNXR84837

12. pyruvate oxidase, EC 1.2.2.2
   H2O + Pyruvate + Ubiquinone-8 → Acetate + CO2 + Ubiquinol-8  (cytosol)
   Genes: ECOA_RS18165
   MetaNetX MNXR55841

13. acetate kinase, EC 2.7.2.1
   Acetate + ATP ⇌ Acetyl phosphate + ADP  (cytosol)
   Genes: (WP_000095707.1 or ECOA_RS21640 or ECOA_RS14290) or (ECOA_RS21640 or WP_001301837.1)
   MetaNetX MNXR390

14. acylphosphatase (2), EC 3.6.1.7
   Acetyl phosphate + H2O → Acetate + H+ + phosphate  (cytosol)
   Genes: ECOA_RS09405
   MetaNetX MNXR461

15. Pyrophosphate:acetate phosphotransferase
   Acetate + Diphosphate → Acetyl phosphate + phosphate  (cytosol)
   Genes: WP_000038002.1 or ECOA_RS13620 or WP_000855395.1 or ECOA_RS08275 or WP_000661633.1
   MetaNetX MNXR8294

16. phosphotransacetylase, EC 2.3.1.8
   Acetyl-CoA + phosphate ⇌ Acetyl phosphate + CoA  (cytosol)
   Genes: WP_000086716.1 or WP_000582946.1 or ECOA_RS14285
   MetaNetX MNXR4502

17. pyruvate oxidase, EC 1.2.3.3
   H+ + O2 + phosphate + Pyruvate → Acetyl phosphate + CO2 + Hydrogen peroxide  (cytosol)
   Genes: WP_000815358.1
   MetaNetX MNXR4372

18. Formate-hydrogen lyase, EC 1.2.1.2, 1.12.1.2
   Formate + H+ → CO2 + Hydrogen  (cytosol)
   MetaNetX MNXR68996

19. D-lactate dehydrogenase, EC 1.1.2.4
   D-lactate + Ubiquinone-8 → Pyruvate + Ubiquinol-8  (cytosol)
   Genes: WP_000097342.1 or ECOA_RS06915 or ECOA_RS15090
   MetaNetX MNXR69308

20. aldehyde dehydrogenase (aminoacetaldehyde, nad[c]), EC 1.2.1.3
   Aminoacetaldehyde + H2O + NAD+ ⇌ Glycine + 2 H+ + NADH  (cytosol)
   Genes: WP_000153502.1 or WP_001075665.1 or WP_001301920.1 or WP_000048659.1 or WP_000115947.1
   MetaNetX MNXR27865

21. (R)-Acetoin racemase
   (R)-Acetoin ⇌ (S)-Acetoin  (cytosol)
   Genes: ECOA_RS00175 or WP_000816280.1

22. 2-Oxogluterate synthase, EC 1.2.4.2, 1.8.1.4, 2.3.1.61
   CO2 + NADH + Succinyl-CoA → 2-Oxoglutarate + CoA + NAD+  (cytosol)
   Genes: ECOA_RS09250 or ECOA_RS09255
   MetaNetX MNXR595

23. alcohol dehydrogenase (glycerol), EC 1.1.1.1
   D-Glyceraldehyde + H+ + NADH ⇌ Glycerol + NAD+  (cytosol)
   Genes: (ECOA_RS13650 or ECOA_RS01305 or ECOA_RS07275 or ECOA_RS12160 or ECOA_RS19715) or WP_001186359.1
   MetaNetX MNXR68334

24. Alcohol Dehydrogenase (L-Lactaldehyde), EC 1.1.1.21, 1.1.1.6
   (S)-lactaldehyde + NAD+ → H+ + methylglyoxal + NADH  (cytosol)
   Genes: WP_001186359.1
   KEGG R10715; MetaNetX MNXR95715

25. Lactaldehyde Dehydrogenase, EC 1.2.1.22
   H2O + (S)-lactaldehyde + NAD+ → 2 H+ + L-lactate + NADH  (cytosol)
   Genes: ECOA_RS01295 or ECOA_RS07010
   Rhea 14280; KEGG R01446; MetaNetX MNXR101018

26. S lactate acetaldehyde lyase formate forming
   L-lactate → Acetaldehyde + Formate  (cytosol)
   Genes: ECOA_RS19240

27. L-Lactate dehydrogenase, irreversible
   2 Ferricytochrome c + L-lactate → 2 Ferrocytochrome C + 2 H+ + Pyruvate  (cytosol)
   Genes: ECOA_RS01385

28. L-Lactate dehydrogenase (ubiquinone), EC 1.1.2.3
   L-lactate + Ubiquinone-8 → Pyruvate + Ubiquinol-8  (cytosol)
   Genes: ECOA_RS01385
   MetaNetX MNXR55668

29. L-Lactate dehydrogenase (menaquinone), EC 1.1.2.3
   L-lactate + Menaquinone 8 → Menaquinol 8 + Pyruvate  (cytosol)
   Genes: ECOA_RS01385
   MetaNetX MNXR69304

30. Lactaldehyde reductase (glycolaldehyde)
   glycolaldehyde + H+ + NADH ⇌ 1,2-Ethanediol + NAD+  (cytosol)
   Genes: ECOA_RS04600 or WP_000013588.1
   MetaNetX MNXR14888

31. Malic Enzyme (NADP), EC 1.1.1.40
   L-malate + NADP+ → CO2 + NADPH + Pyruvate  (cytosol)
   Genes: ECOA_RS16820
   Rhea 18256; KEGG R00216; MetaNetX MNXR101443

32. Dihydroxyacetone phosphotransferase, EC 2.7.1.121
   glycerone + Phosphoenolpyruvate → Dihydroxyacetone phosphate + Pyruvate  (cytosol)
   Genes: ECOA_RS12365 or ECOA_RS12365 or ECOA_RS12365 or ECOA_RS12360 or ECOA_RS12365 or ECOA_RS12355
   MetaNetX MNXR1539

33. Methylglyoxal Synthase, EC 4.2.3.3
   Dihydroxyacetone phosphate → methylglyoxal + phosphate  (cytosol)
   Genes: WP_000424181.1 or ECOA_RS09435
   Rhea 17940; KEGG R01016; MetaNetX MNXR101551

34. phosphoenolpyruvate carboxylase, EC 4.1.1.31
   CO2 + H2O + Phosphoenolpyruvate → H+ + Oxaloacetate + phosphate  (cytosol)
   Genes: ECOA_RS02785 or WP_001005582.1

35. Pyrophosphate:oxaloacetate carboxy-lyase (transphosphorylating)
   Oxaloacetate + Diphosphate → CO2 + Phosphoenolpyruvate + phosphate  (cytosol)
   Genes: WP_000122080.1 or ECOA_RS05185
   MetaNetX MNXR6073